A KEGG organism pathway
Organism: Listeria monocytogenes SLCC2378 (serotype 4e) (Prokaryotes > Bacteria > Bacilli > Listeria)
The steps and any description are KEGG's general ones. This genome's genes are matched to them by orthology.

Interactions and regulation (reference wiring, genes placed by orthology)
Key: -> activation, -| inhibition, => induced expression, =| repressed expression, --- binding, -+- dissociation, ..> indirect effect, -/- lost interaction, ... state change.
dltD --- dltB
dltC --- D-Alanine

Genes
LMOSLCC2378_0147: N-acetylmuramoyl-L-alanine amidase [K01448; EC 3.5.1.28]
LMOSLCC2378_1537: N-acetylmuramoyl-L-alanine amidase, family 3 (GW motif) [K01448; EC 3.5.1.28]
htrA (LMOSLCC2378_0314): serine protease [K04771; EC 3.4.21.107]
dltA (LMOSLCC2378_0991): D-alanine-activating enzyme/D-alanine-D-alanyl carrier protein ligase [K03367; EC 6.1.1.13]
dltB (LMOSLCC2378_0990): D-alanine esterification of lipoteichoic acid and wall teichoic acid [K03739]
dltC (LMOSLCC2378_0989): D-alanyl carrier protein [K14188; EC 6.1.1.13]
dltD (LMOSLCC2378_0988): D-alanine esterification of lipoteichoic acid and wall teichoic acid [K03740]
mprF (LMOSLCC2378_1716): lysylphosphatidylglycerol synthetase [K14205; EC 2.3.2.3]

Name of this pathway: Cationic antimicrobial peptide (CAMP) resistance - Listeria monocytogenes SLCC2378 (serotype 4e)
KEGG pathway lmoo01503
Class: Human Diseases > Drug resistance: antimicrobial
